diacylglycerol and triacylglycerol biosynthesis in an organism or community that the file does not name
Subsystem of bin_155 (David-Lee86/min-com-choc), a genome-scale metabolic model of an organism or community that the file does not name. It holds 7 reactions and 10 genes.

1. stearoyl-glycerol-3-phosphate O-acyltransferase (RXN-1381)
   an acyl-CoA + sn-glycerol 3-phosphate -> a 2-lysophosphatidate + coenzyme A  (cytosol)

2. 1-acyl-sn-glycero-3-phosphate acyltransferase (RXN-1623)
   an acyl-CoA + a 2-lysophosphatidate -> a phosphatidate + coenzyme A  (cytosol)

3. 3-sn-phosphatidate phosphohydrolase (PHOSPHATIDATE-PHOSPHATASE-RXN)
   a phosphatidate + H2O -> a 1,2-diacyl-sn-glycerol + phosphate  (cytosol)
   Genes: (bin_155_contig890_2474_3328_+) or (bin_155_contig890_831_1145_+) or (bin_155_contig890_2057_2395_+) or (bin_155_contig504_189_587_-) or (bin_155_contig504_1176_1493_-) or (bin_155_contig890_1205_1465_+) or (bin_155_contig890_1470_2066_+)

4. RXN-12383
   2 a 1,2-diacyl-sn-glycerol <-> a triacyl-sn-glycerol + a 2-acylglycerol  (cytosol)

5. diacylglycerol kinase (CTP dependent) (RXN-12959)
   CTP + a 1,2-diacyl-sn-glycerol -> CDP + a phosphatidate + H+  (cytosol)

6. diacylglycerol O-acyltransferase (DIACYLGLYCEROL-O-ACYLTRANSFERASE-RXN)
   an acyl-CoA + a 1,2-diacyl-sn-glycerol -> a triacyl-sn-glycerol + coenzyme A  (cytosol)
   Genes: (bin_155_contig903_415_645_+) or (bin_155_contig903_1973_2257_-) or (bin_155_contig903_782_1258_+)

7. RXN-1641
   a phosphatidylcholine + a 1,2-diacyl-sn-glycerol -> a triacyl-sn-glycerol + a 2-lysophosphatidylcholine  (cytosol)